One subsystem of Lactobacillus plantarum strain Nizo2766 (Tjmoutinho/Lactobacillus), a genome-scale metabolic model of Lactiplantibacillus plantarum: 3 reactions and 2 genes.
The model file names no subsystems; reactions are grouped by the subsystem or pathway that their identifiers have in BiGG, VMH, KEGG or MetaCyc, so a group may be only a fragment of its pathway.

reaction | equation | compartment | EC | gene rule | PMID
1D-myo-Inositol 1-phosphate phosphohydrolase | H2O + Inositol 1-phosphate => Phosphate + L-Inositol | cytosol | 3.1.3.25 | 1590_._212_._peg_._1321 | -
1D-myo-Inositol 4-phosphate phosphohydrolase | H2O + Inositol 4-phosphate => Phosphate + L-Inositol | cytosol | 3.1.3.25 | 1590_._212_._peg_._1321 | -
2,4,6/3,5-Pentahydroxycyclohexanone hydro-lyase | 2-Inosose => H2O + DKDI | cytosol | 4.2.1.44 | 1590_._212_._peg_._2292 | -

Genes: 1590_._212_._peg_._1321, 1590_._212_._peg_._2292

Subsystem: Inositol phosphate metabolism